A KEGG organism pathway
Organism: Carnobacterium viridans (Prokaryotes > Bacteria > Bacilli > Carnobacterium)
Genes are placed on KEGG's reference pathway by orthology. The organism may not use every step.
Only part of this genome's gene assignments is listed here.

## Reaction sequence 1 (genes listed for only part of it)
Step 1: L-Glutamate => N-Acetyl-L-glutamate. Acetyl-CoA + L-Glutamate <=> CoA + N-Acetyl-L-glutamate (R00259, EC 2.3.1.1). Catalysed by glutamate N-acetyltransferase / amino-acid N-acetyltransferase: argJ (LHA31_04960).
Step 2: N-Acetyl-L-glutamate => N-Acetyl-L-glutamate 5-phosphate. Reaction R02649.
Step 3: N-Acetyl-L-glutamate 5-phosphate => N-Acetyl-L-glutamate 5-semialdehyde. N-Acetyl-L-glutamate 5-semialdehyde + Orthophosphate + NADP+ <=> N-Acetyl-L-glutamate 5-phosphate + NADPH + H+ (R03443, EC 1.2.1.38). Catalysed by N-acetyl-gamma-glutamyl-phosphate reductase: argC (LHA31_04965).
Step 4: N-Acetyl-L-glutamate 5-semialdehyde => N-Acetylornithine. N-Acetylornithine + 2-Oxoglutarate <=> N-Acetyl-L-glutamate 5-semialdehyde + L-Glutamate (R02283, EC 2.6.1.11). Catalysed by acetylornithine/N-succinyldiaminopimelate aminotransferase: LHA31_04950.
Step 5: N-Acetylornithine => L-Ornithine. N-Acetylornithine + L-Glutamate <=> L-Ornithine + N-Acetyl-L-glutamate (R02282, EC 2.3.1.35). Catalysed by glutamate N-acetyltransferase / amino-acid N-acetyltransferase: argJ.

## Further reactions
  2-Oxoglutarate => Succinyl-CoA. 2-Oxoglutarate + CoA + NAD+ <=> Succinyl-CoA + CO2 + NADH + H+ (R08549, EC 1.2.1.105). Catalysed by dihydrolipoyl dehydrogenase: lpdA (LHA31_02155), lpdA (LHA31_11915).
  2-Oxoadipate => Glutaryl-CoA. 2-Oxoadipate + CoA + NAD+ <=> Glutaryl-CoA + CO2 + NADH + H+ (R01933, EC 1.2.1.-). Catalysed by dihydrolipoyl dehydrogenase: lpdA.
  Pyruvate => Acetyl-CoA. Pyruvate + CoA + NAD+ <=> Acetyl-CoA + CO2 + NADH + H+ (R00209, EC 1.2.1.104). Catalysed by pyruvate dehydrogenase E1 component subunit alpha: pdhA (LHA31_02175); pyruvate dehydrogenase E1 component subunit beta: LHA31_02170; dihydrolipoyl dehydrogenase: lpdA; pyruvate dehydrogenase E2 component (dihydrolipoyllysine-residue acetyltransferase): LHA31_02160.
  3-Methyl-2-oxobutanoic acid => 2-Methylpropanoyl-CoA. 3-Methyl-2-oxobutanoic acid + CoA + NAD+ <=> 2-Methylpropanoyl-CoA + CO2 + NADH + H+ (R01210, EC 1.2.1.25). Catalysed by dihydrolipoyl dehydrogenase: lpdA.
  (S)-3-Methyl-2-oxopentanoic acid => (S)-2-Methylbutanoyl-CoA. (S)-3-Methyl-2-oxopentanoic acid + CoA + NAD+ <=> (S)-2-Methylbutanoyl-CoA + CO2 + NADH + H+ (R03171, EC 1.2.1.25). Catalysed by dihydrolipoyl dehydrogenase: lpdA.
  4-Methyl-2-oxopentanoate => 3-Methylbutanoyl-CoA. 4-Methyl-2-oxopentanoate + CoA + NAD+ <=> 3-Methylbutanoyl-CoA + CO2 + NADH + H+ (R01651, EC 1.2.1.25). Catalysed by dihydrolipoyl dehydrogenase: lpdA.

Name of this pathway: 2-Oxocarboxylic acid metabolism - Carnobacterium viridans
KEGG pathway cvd01210
Class: Pathway map

2-Oxocarboxylic acids, also called 2-oxo acids and alpha-keto acids, are the most elementary set of metabolites that includes pyruvate (2-oxopropanoate), 2-oxobutanoate, oxaloacetate (2-oxosuccinate) and 2-oxoglutarate. This diagram illustrates the architecture of chain extension and modification reaction modules for 2-oxocarboxylic acids. The chain extension module RM001 is a tricarboxylic pathway where acetyl-CoA derived carbon is used to extend the chain length by one. The chain modification modules RM002 (including RM032) and RM033, together with a reductive amination step (RC00006 or RC00036), generate basic and branched-chain amino acids, respectively. The modification module RM030 is used in the biosynthesis of glucosinolates, a class of plant secondary metabolites, for conversion to oxime followed by addition of thio-glucose moiety. Furthermore, the chain extension from 2-oxoadipate to 2-oxosuberate is followed by coenzyme B biosynthesis in methonogenic archaea.

## Modules complete in this genome
  Pyruvate oxidation, pyruvate => acetyl-CoA (M00307)
